Thiamine metabolism - Mycoplasma putrefaciens Mput9231
KEGG pathway mput00730
Organism: Mycoplasma putrefaciens Mput9231 (Prokaryotes > Bacteria > Mycoplasmatota > Mycoplasma)
Projected from a reference pathway through KEGG orthologs, so not all of it need apply to this organism.
Only part of this genome's gene assignments is listed here.
Class: Metabolism > Metabolism of cofactors and vitamins

[Reactions]
* Adenylyl-[sulfur-carrier protein] => Thiocarboxy-[sulfur-carrier protein]. [Enzyme]-S-sulfanylcysteine + Adenylyl-[sulfur-carrier protein] + Reduced acceptor <=> AMP + Thiocarboxy-[sulfur-carrier protein] + [Enzyme]-cysteine + Acceptor (R07461, EC 2.8.1.4). Catalysed by tRNA uracil 4-sulfurtransferase: thiI (MPUT9231_5490).
* Thiamine => Thiamin diphosphate. ATP + Thiamine <=> AMP + Thiamin diphosphate (R00619, EC 2.7.6.2). Catalysed by thiamine pyrophosphokinase: MPUT9231_5280.
* Thiamin diphosphate => Thiamin triphosphate. Thiamin diphosphate + ADP <=> Thiamin triphosphate + AMP (R11319, EC 2.7.4.3). Catalysed by adenylate kinase: adk (MPUT9231_5830).
